One subsystem of 498718.3 (emmamglass/ProbioticsAndWomensHealth), a genome-scale metabolic model of Slackia equolifaciens: 9 reactions and 18 genes.
The model file names no subsystems; reactions are grouped by the subsystem or pathway that their identifiers have in BiGG, VMH, KEGG or MetaCyc, so a group may be only a fragment of its pathway.
Gene identifiers with a prefix, such as dat:HRM2_11700, appear to be sequence matches in KEGG and can belong to other species.

1. Hydrogen:Coenzyme F420 Oxidoreductase, EC 1.12.98.1
   Coenzyme F420 + H2 + H+ ⇌ Reduced coenzyme F420  (cytosol)
   Genes: dat:HRM2_11700 or rci:RCIX2137

2. Fructose-Bisphosphate Aldolase, Putative, EC 4.1.2.13
   Glyceraldehyde3-phosphate + Glycerone-phosphate ⇌ D-fructose-1,6-bisphosphate  (cytosol)
   Genes: gpa:GPA_30690 or shi:Shel_19790

3. Phosphofructokinase, EC 2.7.1.11
   ATP + D-fructose-6-phosphate ⇌ ADP + H+ + D-fructose-1,6-bisphosphate  (cytosol)
   Genes: eyy:EGYY_04530

4. Fructose-1,6-Bisphosphatase, Putative / D-Fructose-1,6-Bisphosphate 1-Phosphohydrolase, Putative / Fbpase, Putative, EC 3.1.3.11
   H2O + D-fructose-1,6-bisphosphate ⇌ Phosphate + D-fructose-6-phosphate  (cytosol)
   Genes: gpa:GPA_30600

5. Methylamine:L-glutamate N-methyltransferase, EC 2.1.1.21
   Methanamine + L-Glutamate ⇌ N-Methyl-L-glutamate + NH3  (cytosol)
   Genes: mew:MSWAN_1792 or mpo:Mpop_1575

6. carbon-monoxide,water:ferredoxin oxidoreductase, EC 1.2.7.4
   CO2 + 3 H+ + Reducedferredoxin ⇌ CO + H2O + Oxidizedferredoxin  (cytosol)
   Genes: elim:B2M23_16020 or mok:Metok_0938 or cmiu:B1H56_02030 or mta:Moth_1291 or mae:Maeo_1285 or mel:Metbo_0485

7. (2S)-Lactyl-2-Diphospho-5'-Guanosine:7,8-Didemethyl-8-Hydroxy-5-Deazariboflavin Lactylphosphotransferase, EC 2.7.8.28
   7,8-didemethyl-8-hydroxy-5-deazariboflavin + lactyl-(2)-diphospho-(5')-guanosine → 10-[(2S,3S,4R)-5-{[(1S)-1-carboxylatoethyl phosphonato]oxy}-2,3,4-trihydroxypentyl]-8-hydroxy- 2,4-dioxo-2H,3H,4H,10H-pyrimido[4,5-b]quinolin-3-ide + H+ + GMP  (cytosol)
   Genes: iva:Isova_2671

8. Formate dehydrogenase (NADP+), EC 1.17.1.10, 1.2.1.43
   NADP + Formate → NADPH + CO2  (cytosol)
   Genes: dwd:DSCW_19530 or dov:DSCO28_50930

9. 5,10-methylenetetrahydromethanopterin:glycine hydroxymethyltransferase, EC 2.1.2.-, 2.1.2.1
   H4MPT + L-Serine ⇌ 5,10-Methylenetetrahydromethanopterin + H2O + Glycine  (cytosol)
   Genes: shi:Shel_21550

Genes: dat:HRM2_11700, rci:RCIX2137, gpa:GPA_30690, shi:Shel_19790, mew:MSWAN_1792, mpo:Mpop_1575, elim:B2M23_16020, mok:Metok_0938, cmiu:B1H56_02030, mta:Moth_1291, mae:Maeo_1285, mel:Metbo_0485, iva:Isova_2671, dwd:DSCW_19530, dov:DSCO28_50930, eyy:EGYY_04530, gpa:GPA_30600, shi:Shel_21550

Subsystem: Methane metabolism